AGORA2 Acinetobacter johnsonii SH046: Fatty acid oxidation
Organism: Acinetobacter johnsonii SH046
10 reactions and 11 genes.

- Acetyl-CoA + Butanoyl-CoA ⇌ 3-Oxohexanoyl-CoA + Coenzyme A in the cytosol. acetyl-CoA C-acyltransferase (butanoyl-CoA) (r) (EC 2.3.1.16), encoded by (g.2448.peg.42 or g.2448.peg.615 or g.2448.peg.588 or g.2448.peg.1794 or g.2448.peg.3230) or (g.2448.peg.615 or g.2448.peg.42 or g.2448.peg.3248 or g.2448.peg.2896 or g.2448.peg.3230 or g.2448.peg.588).
- Acetyl-CoA + Hexanoyl-CoA (n-C6:0CoA) ⇌ 3-Oxooctanoyl-CoA + Coenzyme A in the cytosol. acetyl-CoA C-acyltransferase (hexanoyl-CoA) (r) (EC 2.3.1.16), encoded by g.2448.peg.3230 or g.2448.peg.1794 or g.2448.peg.588 or g.2448.peg.615 or g.2448.peg.42.
- Acetyl-CoA + Octanoyl-CoA (n-C8:0CoA) ⇌ 3-Oxodecanoyl-CoA + Coenzyme A in the cytosol. acetyl-CoA C-acyltransferase (octanoyl-CoA) (r) (EC 2.3.1.16), encoded by g.2448.peg.42 or g.2448.peg.615 or g.2448.peg.1794 or g.2448.peg.3230 or g.2448.peg.588.
- Acetyl-CoA + Decanoyl-CoA (n-C10:0CoA) ⇌ 3-Oxododecanoyl-CoA + Coenzyme A in the cytosol. acetyl-CoA C-acyltransferase (decanoyl-CoA) (r) (EC 2.3.1.16), encoded by g.2448.peg.615 or g.2448.peg.42 or g.2448.peg.3230 or g.2448.peg.1794 or g.2448.peg.588.
- Acetyl-CoA + Dodecanoyl-CoA (n-C12:0CoA) ⇌ 3-Oxotetradecanoyl-CoA + Coenzyme A in the cytosol. acetyl-CoA C-acyltransferase (dodecanoyl-CoA) (r) (EC 2.3.1.16), encoded by g.2448.peg.3230 or g.2448.peg.1794 or g.2448.peg.588 or g.2448.peg.615 or g.2448.peg.42.
- Acetyl-CoA + Tetradecanoyl-CoA (n-C14:0CoA) ⇌ 3-oxopalmitoyl-CoA(4-) + Coenzyme A in the cytosol. acetyl-CoA C-acyltransferase (tetradecanoyl-CoA) (r) (EC 2.3.1.16), encoded by g.2448.peg.3230 or g.2448.peg.1794 or g.2448.peg.588 or g.2448.peg.615 or g.2448.peg.42.
- Acetyl-CoA + ATP + Bicarbonate → ADP + proton + Malonyl-CoA + hydrogenphosphate in the cytosol. Acetyl Coenzyme A Carboxylase (EC 6.4.1.2), encoded by 575586.4.peg.1533.
- acyl carrier protein + Malonyl-CoA ⇌ Coenzyme A + Malonyl-[acyl-carrier protein] in the cytosol. Malonyl Coenzyme A-Acp Transacylase (EC 2.3.1.85), encoded by 575586.4.peg.1533.
- Water + Octanoyl-ACP (n-C8:0ACP) → acyl carrier protein + proton + octanoate (n-C8:0) in the cytosol. fatty-acyl-ACP hydrolase (EC 3.1.2.21), encoded by g.2448.peg.3146 or g.2448.peg.2044.
- acyl carrier protein + Acetyl-CoA ⇌ Acetyl-ACP + Coenzyme A in the cytosol. Acetyl Coenzyme A Acp Transacylase (EC 2.3.1.38), encoded by unknown gene and g.2448.peg.930.